Cell Envelope Biosynthesis in Streptococcus thermophilus JIM 8232
Subsystem of EMBL GEMs Streptococcus thermophilus JIM 8232, a genome-scale metabolic model of Streptococcus thermophilus JIM 8232. It holds 98 reactions and 31 genes.
The model file names no subsystems; reactions are grouped by the subsystem or pathway that their identifiers have in BiGG, VMH, KEGG or MetaCyc, so a group may be only a fragment of its pathway.

- Acetoacetyl-ACP + H+ + NADPH ⇌ (3R)-3-Hydroxyacyl-[acyl-carrier protein] + NADP+ in the cytosol. 3-oxoacyl-[acyl-carrier-protein] reductase (n-C4:0) (EC 1.1.1.100), encoded by WP_002949780.1 or WP_011681258.1.
- (3R)-3-Hydroxyacyl-[acyl-carrier protein] → But-2-enoyl-[acyl-carrier protein] + H2O in the cytosol. 3-hydroxyacyl-[acyl-carrier-protein] dehydratase (n-C4:0) (EC 4.2.1.58), encoded by fabZ [WP_002885470_1].
- But-2-enoyl-[acyl-carrier protein] + H+ + NADH → Butyryl-ACP (n-C4:0ACP) + NAD+ in the cytosol. Enoyl-[acyl-carrier-protein] reductase (NADH) (n-C4:0) (EC 2.3.1.-), encoded by WP_011680780.1.
- Butyryl-ACP (n-C4:0ACP) + H+ + Malonyl-[acyl-carrier protein] → 3-Oxohexanoyl-[acyl-carrier protein] + Acyl carrier protein + CO2 in the cytosol. 3-oxoacyl-[acyl-carrier-protein] synthase (n-C6:0) (EC 2.3.1.86), encoded by WP_011680782.1.
- 3-Oxohexanoyl-[acyl-carrier protein] + H+ + NADPH ⇌ (R)-3-Hydroxyhexanoyl-[acyl-carrier protein] + NADP+ in the cytosol. 3-oxoacyl-[acyl-carrier-protein] reductase (n-C6:0) (EC 2.3.1.86), encoded by WP_002949780.1 or WP_011681258.1.
- (R)-3-Hydroxyhexanoyl-[acyl-carrier protein] → H2O + Trans-Hex-2-enoyl-[acyl-carrier protein] in the cytosol. 3-hydroxyacyl-[acyl-carrier-protein] dehydratase (n-C6:0) (EC 4.2.1.59), encoded by fabZ [WP_002885470_1].
- H+ + NADH + Trans-Hex-2-enoyl-[acyl-carrier protein] → Hexanoyl-ACP (n-C6:0ACP) + NAD+ in the cytosol. Enoyl-[acyl-carrier-protein] reductase (NADH) (n-C6:0) (EC 2.3.1.-), encoded by WP_011680780.1.
- H+ + Hexanoyl-ACP (n-C6:0ACP) + Malonyl-[acyl-carrier protein] → 3-Oxooctanoyl-[acyl-carrier protein] + Acyl carrier protein + CO2 in the cytosol. 3-oxoacyl-[acyl-carrier-protein] synthase (n-C8:0) (EC 2.3.1.86), encoded by WP_011680782.1.
- 3-Oxooctanoyl-[acyl-carrier protein] + H+ + NADPH ⇌ (R)-3-Hydroxyoctanoyl-[acyl-carrier protein] + NADP+ in the cytosol. 3-oxoacyl-[acyl-carrier-protein] reductase (n-C8:0) (EC 2.3.1.86), encoded by WP_002949780.1 or WP_011681258.1.
- (R)-3-Hydroxyoctanoyl-[acyl-carrier protein] → H2O + Trans-Oct-2-enoyl-[acyl-carrier protein] in the cytosol. 3-hydroxyacyl-[acyl-carrier-protein] dehydratase (n-C8:0) (EC 4.2.1.59), encoded by fabZ [WP_002885470_1].
- H+ + NADH + Trans-Oct-2-enoyl-[acyl-carrier protein] → NAD+ + Octanoyl-ACP (n-C8:0ACP) in the cytosol. Enoyl-[acyl-carrier-protein] reductase (NADH) (n-C8:0) (EC 2.3.1.-), encoded by WP_011680780.1.
- H+ + Malonyl-[acyl-carrier protein] + Octanoyl-ACP (n-C8:0ACP) → 3-Oxodecanoyl-[acyl-carrier protein] + Acyl carrier protein + CO2 in the cytosol. 3-oxoacyl-[acyl-carrier-protein] synthase (n-C10:0) (EC 2.3.1.86), encoded by WP_011680782.1.
- 3-Oxodecanoyl-[acyl-carrier protein] + H+ + NADPH ⇌ (R)-3-Hydroxydecanoyl-[acyl-carrier protein] + NADP+ in the cytosol. 3-oxoacyl-[acyl-carrier-protein] reductase (n-C10:0) (EC 2.3.1.86), encoded by WP_002949780.1 or WP_011681258.1.
- (R)-3-Hydroxydecanoyl-[acyl-carrier protein] → H2O + Trans-Dec-2-enoyl-[acyl-carrier protein] in the cytosol. 3-hydroxyacyl-[acyl-carrier-protein] dehydratase (n-C10:0) (EC 4.2.1.59), encoded by fabZ [WP_002885470_1].
- H+ + NADH + Trans-Dec-2-enoyl-[acyl-carrier protein] → Decanoyl-ACP (n-C10:0ACP) + NAD+ in the cytosol. Enoyl-[acyl-carrier-protein] reductase (NADH) (n-C10:0) (EC 2.3.1.-), encoded by WP_011680780.1.
- Decanoyl-ACP (n-C10:0ACP) + H+ + Malonyl-[acyl-carrier protein] → 3-Oxododecanoyl-[acyl-carrier protein] + Acyl carrier protein + CO2 in the cytosol. 3-oxoacyl-[acyl-carrier-protein] synthase (n-C12:0) (EC 2.3.1.86), encoded by WP_011680782.1.
- 3-Oxododecanoyl-[acyl-carrier protein] + H+ + NADPH ⇌ (R)-3-Hydroxydodecanoyl-[acyl-carrier protein] + NADP+ in the cytosol. 3-oxoacyl-[acyl-carrier-protein] reductase (n-C12:0) (EC 2.3.1.86), encoded by WP_002949780.1 or WP_011681258.1.
- (R)-3-Hydroxydodecanoyl-[acyl-carrier protein] → H2O + Trans-Dodec-2-enoyl-[acyl-carrier protein] in the cytosol. 3-hydroxyacyl-[acyl-carrier-protein] dehydratase (n-C12:0) (EC 4.2.1.59), encoded by fabZ [WP_002885470_1].
- H+ + NADH + Trans-Dodec-2-enoyl-[acyl-carrier protein] → Dodecanoyl-ACP (n-C12:0ACP) + NAD+ in the cytosol. Enoyl-[acyl-carrier-protein] reductase (NADH) (n-C12:0) (EC 2.3.1.-), encoded by WP_011680780.1.
- Dodecanoyl-ACP (n-C12:0ACP) + H+ + Malonyl-[acyl-carrier protein] → 3-Oxotetradecanoyl-[acyl-carrier protein] + Acyl carrier protein + CO2 in the cytosol. 3-oxoacyl-[acyl-carrier-protein] synthase (n-C14:0) (EC 2.3.1.86), encoded by WP_011680782.1.
- 3-Oxotetradecanoyl-[acyl-carrier protein] + H+ + NADPH ⇌ (R)-3-Hydroxytetradecanoyl-[acyl-carrier protein] + NADP+ in the cytosol. 3-oxoacyl-[acyl-carrier-protein] reductase (n-C14:0) (EC 2.3.1.86), encoded by WP_002949780.1 or WP_011681258.1.
- (R)-3-Hydroxytetradecanoyl-[acyl-carrier protein] → H2O + Trans-Tetradec-2-enoyl-[acyl-carrier protein] in the cytosol. 3-hydroxyacyl-[acyl-carrier-protein] dehydratase (n-C14:0) (EC 4.2.1.59), encoded by fabZ [WP_002885470_1].
- H+ + NADH + Trans-Tetradec-2-enoyl-[acyl-carrier protein] → Myristoyl-ACP (n-C14:0ACP) + NAD+ in the cytosol. Enoyl-[acyl-carrier-protein] reductase (NADH) (n-C14:0) (EC 2.3.1.-), encoded by WP_011680780.1.
- H+ + Malonyl-[acyl-carrier protein] + Myristoyl-ACP (n-C14:0ACP) → 3-Oxohexadecanoyl-[acyl-carrier protein] + Acyl carrier protein + CO2 in the cytosol. 3-oxoacyl-[acyl-carrier-protein] synthase (n-C16:0) (EC 2.3.1.86), encoded by WP_011680782.1.
- 3-Oxohexadecanoyl-[acyl-carrier protein] + H+ + NADPH ⇌ R-3-hydroxypalmitoyl-[acyl-carrier protein] + NADP+ in the cytosol. 3-oxoacyl-[acyl-carrier-protein] reductase (n-C16:0) (EC 2.3.1.86), encoded by WP_002949780.1 or WP_011681258.1.
- R-3-hydroxypalmitoyl-[acyl-carrier protein] → H2O + Trans-Hexadec-2-enoyl-[acyl-carrier protein] in the cytosol. 3-hydroxyacyl-[acyl-carrier-protein] dehydratase (n-C16:0) (EC 4.2.1.59), encoded by fabZ [WP_002885470_1].
- H+ + NADH + Trans-Hexadec-2-enoyl-[acyl-carrier protein] → NAD+ + Palmitoyl-ACP (n-C16:0ACP) in the cytosol. Enoyl-[acyl-carrier-protein] reductase (NADH) (n-C16:0) (EC 1.3.1.9), encoded by WP_011680780.1.
- H+ + Malonyl-[acyl-carrier protein] + Palmitoyl-ACP (n-C16:0ACP) → 3-Oxooctadecanoyl-[acyl-carrier protein] + Acyl carrier protein + CO2 in the cytosol. 3-oxoacyl-[acyl-carrier-protein] synthase (n-C18:0) (EC 2.3.1.41), encoded by WP_011680782.1.
- 3-Oxooctadecanoyl-[acyl-carrier protein] + H+ + NADPH ⇌ (R)-3-Hydroxyoctadecanoyl-[acyl-carrier protein] + NADP+ in the cytosol. 3-oxoacyl-[acyl-carrier-protein] reductase (n-C18:0) (EC 1.1.1.100), encoded by WP_002949780.1 or WP_011681258.1.
- (R)-3-Hydroxyoctadecanoyl-[acyl-carrier protein] → H2O + Trans-octadec-2-enoyl-[acyl-carrier protein] in the cytosol. 3-hydroxyacyl-[acyl-carrier-protein] dehydratase (n-C18:0) (EC 4.2.1.61), encoded by fabZ [WP_002885470_1].
- H+ + NADH + Trans-octadec-2-enoyl-[acyl-carrier protein] → NAD+ + Octadecanoyl-ACP (n-C18:0ACP) in the cytosol. Enoyl-[acyl-carrier-protein] reductase (NADH) (n-C18:0) (EC 1.3.1.9), encoded by WP_011680780.1.
- Acyl carrier protein + ATP + Tetradecanoate (n-C14:0) → AMP + Myristoyl-ACP (n-C14:0ACP) + Diphosphate in the cytosol. Acyl-[acyl-carrier-protein] synthetase (n-C14:0) (EC 6.2.1.20), no gene assigned.
- Acyl carrier protein + ATP + Tetradecenoate (n-C14:1) → AMP + Diphosphate + Cis-tetradec-7-enoyl-[acyl-carrier protein] (n-C14:1) in the cytosol. Acyl-[acyl-carrier-protein] synthetase  (n-C14:1) (EC 6.2.1.20), no gene assigned.
- H+ + Malonyl-[acyl-carrier protein] + Cis-tetradec-7-enoyl-[acyl-carrier protein] (n-C14:1) → 3-oxo-cis-palm-9-eoyl-[acyl-carrier protein] + Acyl carrier protein + CO2 in the cytosol. 3-oxoacyl-[acyl-carrier-protein] synthase (n-C16:1) (EC 2.3.1.41), encoded by WP_011680782.1.
- 3-oxo-cis-palm-9-eoyl-[acyl-carrier protein] + H+ + NADPH → (R)-3-hydroxy-cis-palm-9-eoyl-[acyl-carrier protein] + NADP+ in the cytosol. 3-oxoacyl-[acyl-carrier-protein] reductase (n-C16:1) (EC 1.1.1.100), encoded by WP_002949780.1 or WP_011681258.1.
- (R)-3-hydroxy-cis-palm-9-eoyl-[acyl-carrier protein] → H2O + Trans-3-cis-9-palmitoleoyl-[acyl-carrier protein] in the cytosol. 3-hydroxyacyl-[acyl-carrier-protein] dehydratase (n-C16:1) (EC 4.2.1.61), encoded by fabZ [WP_002885470_1].
- H+ + NADH + Trans-3-cis-9-palmitoleoyl-[acyl-carrier protein] → Cis-hexadec-9-enoyl-[acyl-carrier protein] (n-C16:1) + NAD+ in the cytosol. Enoyl-[acyl-carrier-protein] reductase (NADH) (n-C16:1) (EC 1.3.1.9), encoded by WP_011680780.1.
- H+ + Cis-hexadec-9-enoyl-[acyl-carrier protein] (n-C16:1) + Malonyl-[acyl-carrier protein] → 3-oxo-cis-vacc-11-enoyl-[acyl-carrier protein] + Acyl carrier protein + CO2 in the cytosol. 3-oxoacyl-[acyl-carrier-protein] synthase (n-C18:1) (EC 2.3.1.179), encoded by WP_011680782.1.
- 3-oxo-cis-vacc-11-enoyl-[acyl-carrier protein] + H+ + NADPH → (R)-3-hydroxy-cis-vacc-11-enoyl-[acyl-carrier protein] + NADP+ in the cytosol. 3-oxoacyl-[acyl-carrier-protein] reductase (n-C18:1) (EC 1.1.1.100), encoded by WP_002949780.1 or WP_011681258.1.
- (R)-3-hydroxy-cis-vacc-11-enoyl-[acyl-carrier protein] → H2O + Trans-3-cis-11-vacceoyl-[acyl-carrier protein] in the cytosol. 3-hydroxyacyl-[acyl-carrier-protein] dehydratase (n-C18:1) (EC 4.2.1.61), encoded by fabZ [WP_002885470_1].
- H+ + NADH + Trans-3-cis-11-vacceoyl-[acyl-carrier protein] → NAD+ + Cis-octadec-11-enoyl-[acyl-carrier protein] (n-C18:1) in the cytosol. Enoyl-[acyl-carrier-protein] reductase (NADH) (n-C18:1) (EC 1.3.1.9), encoded by WP_011680780.1.
- Acyl carrier protein + ATP + Hexadecanoate (n-C16:0) → AMP + Palmitoyl-ACP (n-C16:0ACP) + Diphosphate in the cytosol. Acyl-[acyl-carrier-protein] synthetase  (n-C16:0) (EC 6.2.1.20), no gene assigned.
- Acyl carrier protein + ATP + Hexadecenoate (n-C16:1) → AMP + Cis-hexadec-9-enoyl-[acyl-carrier protein] (n-C16:1) + Diphosphate in the cytosol. Acyl-[acyl-carrier-protein] synthetase  (n-C16:1), no gene assigned.
- Acyl carrier protein + ATP + Octadecenoate (n-C18:1) → AMP + Cis-octadec-11-enoyl-[acyl-carrier protein] (n-C18:1) + Diphosphate in the cytosol. Acyl-[acyl-carrier-protein] synthetase  (n-C18:1), no gene assigned.
- Acyl carrier protein + ATP + Octadecanoate (n-C18:0) → AMP + Octadecanoyl-ACP (n-C18:0ACP) + Diphosphate in the cytosol. Acyl-[acyl-carrier-protein] synthetase  (n-C18:0) (EC 6.2.1.20), no gene assigned.
- Acyl carrier protein + ATP + Dodecanoate (n-C12:0) → AMP + Dodecanoyl-ACP (n-C12:0ACP) + Diphosphate in the cytosol. Acyl-[acyl-carrier-protein] synthetase  (n-C12:0) (EC 6.2.1.), no gene assigned.
- Trans-Dec-2-enoyl-[acyl-carrier protein] ⇌ Cis-dec-3-enoyl-[acyl-carrier protein] (n-C10:1) in the cytosol. Trans-2-decenoyl-ACP isomerase, no gene assigned.
- Cis-dec-3-enoyl-[acyl-carrier protein] (n-C10:1) + H+ + Malonyl-[acyl-carrier protein] → 3-oxo-cis-dodec-5-enoyl-[acyl-carrier protein] + Acyl carrier protein + CO2 in the cytosol. 3-oxoacyl-[acyl-carrier-protein] synthase (n-C12:1) (EC 2.3.1.41), encoded by WP_011680782.1.
- 3-oxo-cis-dodec-5-enoyl-[acyl-carrier protein] + H+ + NADPH → (R)-3-hydroxy-cis-dodec-5-enoyl-[acyl-carrier protein] + NADP+ in the cytosol. 3-oxoacyl-[acyl-carrier-protein] reductase (n-C12:1) (EC 1.1.1.100), encoded by WP_002949780.1 or WP_011681258.1.
- (R)-3-hydroxy-cis-dodec-5-enoyl-[acyl-carrier protein] → H2O + Trans-3-cis-5-dodecenoyl-[acyl-carrier protein] in the cytosol. 3-hydroxyacyl-[acyl-carrier-protein] dehydratase (n-C12:1) (EC 4.2.1.61), encoded by fabZ [WP_002885470_1].
- H+ + NADH + Trans-3-cis-5-dodecenoyl-[acyl-carrier protein] → Cis-dodec-5-enoyl-[acyl-carrier protein] (n-C12:1) + NAD+ in the cytosol. Enoyl-[acyl-carrier-protein] reductase (NADH) (n-C12:1) (EC 1.3.1.9), encoded by WP_011680780.1.
- Cis-dodec-5-enoyl-[acyl-carrier protein] (n-C12:1) + H+ + Malonyl-[acyl-carrier protein] → 3-oxo-cis-myristol-7-eoyl-[acyl-carrier protein] + Acyl carrier protein + CO2 in the cytosol. 3-oxoacyl-[acyl-carrier-protein] synthase (n-C14:1) (EC 2.3.1.41), encoded by WP_011680782.1.
- 3-oxo-cis-myristol-7-eoyl-[acyl-carrier protein] + H+ + NADPH → (R)-3-hydroxy-cis-myristol-7-eoyl-[acyl-carrier protein] + NADP+ in the cytosol. 3-oxoacyl-[acyl-carrier-protein] reductase (n-C14:1) (EC 1.1.1.100), encoded by WP_002949780.1 or WP_011681258.1.
- (R)-3-hydroxy-cis-myristol-7-eoyl-[acyl-carrier protein] → H2O + Trans-3-cis-7-myristoleoyl-[acyl-carrier protein] in the cytosol. 3-hydroxyacyl-[acyl-carrier-protein] dehydratase (n-C14:1) (EC 4.2.1.61), encoded by fabZ [WP_002885470_1].
- H+ + NADH + Trans-3-cis-7-myristoleoyl-[acyl-carrier protein] → NAD+ + Cis-tetradec-7-enoyl-[acyl-carrier protein] (n-C14:1) in the cytosol. Enoyl-[acyl-carrier-protein] reductase (NADH) (n-C14:1) (EC 1.3.1.9), encoded by WP_011680780.1.
- H2O + Octanoyl-ACP (n-C8:0ACP) → Acyl carrier protein + H+ + Octanoate (n-C8:0) in the cytosol. Fatty-acyl-ACP hydrolase (EC 3.1.2.21), no gene assigned.
- 2 D-Alanine + ATP ⇌ ADP + D-Alanyl-D-alanine + H+ + Phosphate in the cytosol. D-alanine-D-alanine ligase (reversible) (EC 6.3.2.4), encoded by WP_014621882.1.
- D-Alanyl-D-alanine + ATP + UDP-N-acetylmuramoyl-L-alanyl-D-gamma-glutamyl-meso-2,6-diaminopimelate → ADP + H+ + Phosphate + UDP-N-acetylmuramoyl-L-alanyl-D-glutamyl-meso-2,6-diaminopimeloyl-D-alanyl-D-alanine in the cytosol. UDP-N-acetylmuramoyl-L-alanyl-D-glutamyl-meso-2,6-diaminopimeloyl-D-alanyl-D-alanine synthetase (EC 6.3.2.10), encoded by WP_014608619.1.
- Undecaprenyl phosphate + UDP-N-acetylmuramoyl-L-alanyl-D-glutamyl-meso-2,6-diaminopimeloyl-D-alanyl-D-alanine → Undecaprenyl-diphospho-N-acetylmuramoyl-L-alanyl-D-glutamyl-meso-2,6-diaminopimeloyl-D-alanyl-D-alanine + UMP in the cytosol. Phospho-N-acetylmuramoyl-pentapeptide-transferase (meso-2,6-diaminopimelate) (EC 2.7.8.13), encoded by WP_011227524.1.
- UDP-N-acetyl-D-glucosamine + Undecaprenyl-diphospho-N-acetylmuramoyl-L-alanyl-D-glutamyl-meso-2,6-diaminopimeloyl-D-alanyl-D-alanine → H+ + Undecaprenyl-diphospho-N-acetylmuramoyl-(N-acetylglucosamine)-L-ala-D-glu-meso-2,6-diaminopimeloyl-D-ala-D-ala + UDP in the cytosol. UDP-N-acetylglucosamine-N-acetylmuramyl-(pentapeptide)pyrophosphoryl-undecaprenol N-acetylglucosamine transferase (EC 2.4.1.227), encoded by WP_002946385.1.
- H2O + Stearoyl-CoA (n-C18:0CoA) → CoA + H+ + Octadecanoate (n-C18:0) in the cytosol. Fatty-acid-CoA thioesterase (octadecanoate) (EC 3.1.2.2), no gene assigned.
- ATP [cytosol] + CoA [cytosol] + H+ [periplasm] + Tetradecenoate (n-C14:1) [periplasm] → AMP [cytosol] + H+ [cytosol] + Diphosphate [cytosol] + Tetradecenoyl-CoA (n-C14:1CoA) [cytosol]. Fatty-acid-CoA ligase (tetradecenoate transport via vectoral Co-A coupling), no gene assigned.
- H2O + Tetradecenoyl-CoA (n-C14:1CoA) → CoA + H+ + Tetradecenoate (n-C14:1) in the cytosol. Fatty-acid-CoA thioesterase (tetradecenoate), no gene assigned.
- ATP [cytosol] + CoA [cytosol] + H+ [periplasm] + Octadecenoate (n-C18:1) [periplasm] → AMP [cytosol] + H+ [cytosol] + Octadecenoyl-CoA (n-C18:1CoA) [cytosol] + Diphosphate [cytosol]. Fatty-acid-CoA ligase (octadecenoate transport via vectoral Co-A coupling), no gene assigned.
- Acetyl-CoA + D-Glucosamine 1-phosphate → N-Acetyl-D-glucosamine 1-phosphate + CoA + H+ in the cytosol. Glucosamine-1-phosphate N-acetyltransferase (EC 2.3.1.157), encoded by WP_011680891.1.
- N-Acetyl-D-glucosamine 1-phosphate + H+ + UTP → Diphosphate + UDP-N-acetyl-D-glucosamine in the cytosol. UDP-N-acetylglucosamine diphosphorylase (EC 2.7.7.23), encoded by WP_011680891.1.
- Phosphoenolpyruvate + UDP-N-acetyl-D-glucosamine → Phosphate + UDP-N-acetyl-3-O-(1-carboxyvinyl)-D-glucosamine in the cytosol. UDP-N-acetylglucosamine 1-carboxyvinyltransferase (EC 2.5.1.7), encoded by WP_014608612.1 or WP_014621667.1.
- H+ + NADPH + UDP-N-acetyl-3-O-(1-carboxyvinyl)-D-glucosamine → NADP+ + UDP-N-acetylmuramate in the cytosol. UDP-N-acetylenolpyruvoylglucosamine reductase (EC 1.3.1.98), encoded by WP_014608604.1.
- L-Alanine + ATP + UDP-N-acetylmuramate → ADP + H+ + Phosphate + UDP-N-acetylmuramoyl-L-alanine in the cytosol. UDP-N-acetylmuramoyl-L-alanine synthetase (EC 6.3.2.8), encoded by WP_014607936.1.
- ATP + D-Glutamate + UDP-N-acetylmuramoyl-L-alanine → ADP + H+ + Phosphate + UDP-N-acetylmuramoyl-L-alanyl-D-glutamate in the cytosol. UDP-N-acetylmuramoyl-L-alanyl-D-glutamate synthetase (EC 6.3.2.9), encoded by murD [WP_011225774_1].
- Meso-2,6-Diaminoheptanedioate + ATP + UDP-N-acetylmuramoyl-L-alanyl-D-glutamate → ADP + H+ + Phosphate + UDP-N-acetylmuramoyl-L-alanyl-D-gamma-glutamyl-meso-2,6-diaminopimelate in the cytosol. UDP-N-acetylmuramoyl-L-alanyl-D-glutamyl-meso-2,6-diaminopimelate synthetase (EC 6.3.2.13), encoded by WP_014621170.1 or WP_023909743.1.
- CTP + D-Glucose 1-phosphate + H+ ⇌ Diphosphate + CDP-glucose in the cytosol. Alpha-D-glucose cytidylyltransferase (EC 2.7.7.33), no gene assigned.
- CDP-glucose → H2O + CDP-4-dehydro-6-deoxy-D-glucose in the cytosol. CDP glucose 4 6 dehydratase (EC 4.2.1.45), no gene assigned.
- H+ + NADH + CDP-4-dehydro-6-deoxy-D-glucose → H2O + NAD+ + CDP-4-dehydro-3-6-dideoxy-D-glucose in the cytosol. CDP 4 dehydro 6 deoxyglucose reductase, no gene assigned.
- H+ + NADH + CDP-4-dehydro-3-6-dideoxy-D-glucose → NAD+ + CDP-abequose in the cytosol. CDP abequose synthase, no gene assigned.
- DTTP + D-Glucose 1-phosphate + H+ → DTDPglucose + Diphosphate in the cytosol. Glucose-1-phosphate thymidylyltransferase (EC 2.7.7.24), encoded by WP_011681286.1 or WP_011681437.1.
- DTDPglucose → DTDP-4-dehydro-6-deoxy-D-glucose + H2O in the cytosol. DTDPglucose 4,6-dehydratase (EC 4.2.1.46), encoded by rfbB [WP_002947383_1] or WP_014621814.1.
- DTDP-4-dehydro-6-deoxy-D-glucose → DTDP-4-dehydro-6-deoxy-L-mannose in the cytosol. DTDP-4-dehydrorhamnose 3,5-epimerase (EC 5.1.3.13), encoded by H0506_RS05710 [WP_011226149_1].
- DTDP-4-dehydro-6-deoxy-L-mannose + H+ + NADPH → DTDP-L-rhamnose + NADP+ in the cytosol. DTDP-4-dehydrorhamnose reductase (EC 1.1.1.133), encoded by rfbD [WP_014621820_1].
- D-Glucose 1-phosphate + H+ + UTP → Diphosphate + UDPglucose in the cytosol. UTP-glucose-1-phosphate uridylyltransferase (irreversible) (EC 2.7.7.9), encoded by WP_014621993.1.
- D-Fructose 6-phosphate + L-Glutamine → D-Glucosamine 6-phosphate + L-Glutamate in the cytosol. Glutamine-fructose-6-phosphate transaminase (EC 2.6.1.16), encoded by WP_014621492.1.
- D-Glucosamine 1-phosphate ⇌ D-Glucosamine 6-phosphate in the cytosol. Phosphoglucosamine mutase (EC 5.4.2.10), encoded by glmM [WP_011226155_1].
- D-Glutamate ⇌ L-Glutamate in the cytosol. Glutamate racemase (EC 5.1.1.3), encoded by WP_002949483.1.
- GDP + H+ + D-Mannose 1-phosphate → GDP-D-mannose + Phosphate in the cytosol. Mannose-1-phosphate guanylyltransferase (GDP) (EC 2.7.7.22), no gene assigned.
- H2O + Two linked disacharide pentapeptide and tripeptide murein units (uncrosslinked, middle of chain) → D-Alanine + Two linked disacharide tetrapeptide and tripeptide murein units (uncrosslinked, middle of chain) in the extracellular space. Murein D,D-carboxypeptidase (murein5p3p) (periplasm) (EC 3.4.16.4), encoded by WP_011680616.1.
- H2O + 1D-myo-Inositol 1-phosphate → Myo-Inositol + Phosphate in the cytosol. Myo-inositol 1-phosphatase (EC 3.1.3.25), encoded by WP_011681130.1.
- 2 Undecaprenyl-diphospho-N-acetylmuramoyl-(N-acetylglucosamine)-L-ala-D-glu-meso-2,6-diaminopimeloyl-D-ala-D-ala → 2 H+ + Two linked disacharide pentapeptide murein units (uncrosslinked, middle of chain) + 2 Undecaprenyl diphosphate in the extracellular space. Murein polymerizing transglycosylase, encoded by WP_014607923.1.
- Two linked disacharide pentapeptide murein units (uncrosslinked, middle of chain) → D-Alanine + Two disacharide linked murein units, pentapeptide crosslinked tetrapeptide (A2pm->D-ala) (middle of chain) in the extracellular space. Murein crosslinking transpeptidase 1A:(A2pm->D-ala) (periplasm), encoded by WP_014607923.1.
- H2O + Two disacharide linked murein units, pentapeptide crosslinked tetrapeptide (A2pm->D-ala) (middle of chain) → D-Alanine + Two disacharide linked murein units, tetrapeptide corsslinked tetrapeptide (A2pm->D-ala) (middle of chain) in the extracellular space. Murein D,D-carboxypeptidase (murein5px4p) (periplasm) (EC 3.4.16.4), encoded by WP_011680616.1.
- Two linked disacharide pentapeptide murein units (uncrosslinked, middle of chain) → D-Alanyl-D-alanine + Two disacharide linked murein units, pentapeptide corsslinked tripeptide (A2pm->A2pm) (middle of chain) in the extracellular space. Murein crosslinking transpeptidase 1B:(A2pm->A2pm) (periplasm), encoded by WP_014607923.1.
- H2O + Two linked disacharide pentapeptide murein units (uncrosslinked, middle of chain) → D-Alanine + Two linked disacharide pentapeptide and tetrapeptide murein units (uncrosslinked, middle of chain) in the extracellular space. Murein D,D-carboxypeptidase (murein5p5p) (periplasm) (EC 3.4.16.4), encoded by WP_011680616.1.
- H2O + Two linked disacharide pentapeptide and tetrapeptide murein units (uncrosslinked, middle of chain) → D-Alanine + Two linked disacharide tetrapeptide murein units (uncrosslinked, middle of chain) in the extracellular space. Murein D,D-carboxypeptidase (murein5p4p) (periplasm) (EC 3.4.16.4), encoded by WP_011680616.1.
- Two linked disacharide pentapeptide murein units (uncrosslinked, middle of chain) + Undecaprenyl-diphospho-N-acetylmuramoyl-(N-acetylglucosamine)-L-ala-D-glu-meso-2,6-diaminopimeloyl-D-ala-D-ala → H+ + Three linked disacharide pentapeptide murein units (uncrosslinked, middle of chain) + Undecaprenyl diphosphate in the extracellular space. Murein polymerizing transglycosylase 2 (three linked units), encoded by WP_014607923.1.
- Three linked disacharide pentapeptide murein units (uncrosslinked, middle of chain) → 2 D-Alanine + Three disacharide linked murein units (pentapeptide crosslinked tetrapeptide (A2pm->D-ala) tetrapeptide corsslinked tetrapeptide (A2pm->D-ala)) (middle of chain) in the extracellular space. Murein crosslinking transpeptidase 1A:(A2pm->D-ala) (periplasm), encoded by WP_014607923.1.
- H2O + Three disacharide linked murein units (pentapeptide crosslinked tetrapeptide (A2pm->D-ala) tetrapeptide corsslinked tetrapeptide (A2pm->D-ala)) (middle of chain) → D-Alanine + Three disacharide linked murein units (tetrapeptide crosslinked tetrapeptide (A2pm->D-ala) & tetrapeptide corsslinked tetrapeptide (A2pm->D-ala)) (middle of chain) in the extracellular space. Murein D,D-carboxypeptidase (murein5px4px4p) (periplasm) (EC 3.4.16.4), encoded by WP_011680616.1.
- H2O + Undecaprenyl diphosphate → H+ + Phosphate + Undecaprenyl phosphate in the extracellular space. Undecaprenyl-diphosphatase (periplasm), encoded by WP_014621086.1.
- Acetyl-CoA + Undecaprenyl diphosphate galactose-rhamnose-mannose-abequose → CoA + Undecaprenyl diphosphate galactose-rhamnose-mannose-abequose-acetyl in the cytosol. O-antigen Acetyl-Transferase, no gene assigned.
- H2O + Undecaprenyl diphosphate → H+ + Phosphate + Undecaprenyl phosphate in the cytosol. Undecaprenyl-diphosphatase, encoded by WP_014621086.1.

Genes: fabZ, WP_002949780.1, WP_011681258.1, WP_011680782.1, WP_014621882.1, WP_011680780.1, WP_011680891.1, WP_011681286.1, WP_011681437.1, WP_014621993.1, WP_014621492.1, WP_002949483.1, WP_014607923.1, WP_011680616.1, WP_011681130.1, WP_011227524.1, glmM, H0506_RS05710, rfbD, rfbB, WP_014621814.1, WP_014621170.1, WP_023909743.1, WP_014608612.1, WP_014621667.1, WP_002946385.1, murD, WP_014607936.1, WP_014608604.1, WP_014621086.1, WP_014608619.1